Cardiolipin Biosynthesis CL(14:1(11Z)/16:1(11Z)/16:1(9Z)/24:1(9Z)) (PW010093)

Organism: Saccharomyces cerevisiae S288C
Source: YMDB

Proteins:
Probable 1-acyl-sn-glycerol-3-phosphate acyltransferase (SLC1, YDL052C, P33333); Glycerol-3-phosphate O-acyltransferase 1 (GPT1, YBL011W, P32784); Glycerol-3-phosphate O-acyltransferase 2 (GPT2, YKR067W, P36148); Lysophospholipid acyltransferase (ALE1, YOR175C, Q08548); CDP-diacylglycerol--glycerol-3-phosphate 3-phosphatidyltransferase (PGS1, YCL004W, P25578); Phosphatidate cytidylyltransferase (CDS1, YBR029C, P38221); Cardiolipin synthase (CRD1, YDL142C, Q07560); Lipase 5 (TGL5, YOR081C, Q12043); Lipase 4 (TGL4, YKR089C, P36165); Phosphatidylglycerophosphatase GEP4, mitochondrial (GEP4, YHR100C, P38812); Taz1p (N1NWI7); Cld1p (N1P9W4); Mitochondrial distribution and morphology protein 35 (MDM35, YKL053C-A, O60200); Mitochondrial distribution and morphology protein 10 (MDM10, YAL010C, P18409); Maintenance of mitochondrial morphology protein 1 (MMM1, YLL006W, P41800); Mitochondrial distribution and morphology protein 34 (MDM34, YGL219C, P53083); Phosphatidate cytidylyltransferase, mitochondrial (TAM41, YGR046W, P53230); Protein UPS1, mitochondrial (UPS1, YLR193C, Q05776); Lysophosphatidic acid:oleoyl-CoA acyltransferase 1 (LOA1, YPR139C, Q06508); Mitochondrial distribution and morphology protein 12 (MDM12, YOL009C, Q92328)

Metabolites:
Coenzyme A; Glycerol 3-phosphate; Pyrophosphate; LPA(16:0/0:0); Cytidine triphosphate; Palmityl-CoA; Dihydroxyacetone phosphate; Cytidine monophosphate; NADPH; NADP; hexadec-2-enoyl-CoA; palmitoyl-CoA; hydron; water; phosphate; PA(16:0/16:1(9Z)); CL(14:1(11Z)/16:1(11Z)/16:1(9Z)/24:1(9Z)); 1-MLCL(0:0/16:0/16:0/16:0); 2-MLCL(16:0/16:0/16:0/0:0); CDP-DG(14:1(11Z)/16:1(11Z)); CDP-DG(16:1(9Z)/24:1(9Z)); PA(14:1(11Z)/16:1(11Z)); PGP(14:1(11Z)/16:1(11Z)); PG(14:1(11Z)/16:1(11Z)); Glycerone phosphate

Reactions of these enzymes among the pathway's metabolites:
1. PA(14:1(11Z)/16:1(11Z)) + Hydrogen Ion + Cytidine triphosphate => Pyrophosphate + CDP-DG(14:1(11Z)/16:1(11Z)); enzyme: Phosphatidate cytidylyltransferase (CDS1), Phosphatidate cytidylyltransferase, mitochondrial (TAM41)
2. CDP-DG(14:1(11Z)/16:1(11Z)) + Glycerol 3-phosphate => PGP(14:1(11Z)/16:1(11Z)) + Hydrogen Ion + Cytidine monophosphate; enzyme: CDP-diacylglycerol--glycerol-3-phosphate 3-phosphatidyltransferase (PGS1)
3. PGP(14:1(11Z)/16:1(11Z)) + Water => Phosphate + PG(14:1(11Z)/16:1(11Z)); enzyme: Phosphatidylglycerophosphatase GEP4, mitochondrial (GEP4)
4. PG(14:1(11Z)/16:1(11Z)) + CDP-DG(16:1(9Z)/24:1(9Z)) => Cytidine monophosphate + Hydrogen Ion + CL(14:1(11Z)/16:1(11Z)/16:1(9Z)/24:1(9Z)); enzyme: Cardiolipin synthase (CRD1)
5. CL(14:1(11Z)/16:1(11Z)/16:1(9Z)/24:1(9Z)) => 1-MLCL(0:0/16:0/16:0/16:0); enzyme: Cld1p (N1P9W4)
6. 2-MLCL(16:0/16:0/16:0/0:0) => CL(14:1(11Z)/16:1(11Z)/16:1(9Z)/24:1(9Z)); enzyme: Taz1p (N1NWI7)